# Folate biosynthesis - Streptococcus equi subsp. equi 4047
KEGG pathway seu00790
Organism: Streptococcus equi subsp. equi 4047 (Prokaryotes > Bacteria > Bacilli > Streptococcus)
Genes are placed on KEGG's reference pathway by orthology. The organism may not use every step.
Class: Metabolism > Metabolism of cofactors and vitamins

## Tetrahydrofolate biosynthesis, GTP => THF (module M00126, partly present)
1) GTP => Formamidopyrimidine nucleoside triphosphate. GTP + H2O <=> Formamidopyrimidine nucleoside triphosphate (R00428, EC 3.5.4.16). Catalysed by GTP cyclohydrolase IA: SEQ_1124.
2) Formamidopyrimidine nucleoside triphosphate => 2,5-Diaminopyrimidine nucleoside triphosphate. Formamidopyrimidine nucleoside triphosphate + H2O <=> 2,5-Diaminopyrimidine nucleoside triphosphate + Formate (R05046, EC 3.5.4.16). Catalysed by GTP cyclohydrolase IA: SEQ_1124.
3) 2,5-Diaminopyrimidine nucleoside triphosphate <=> 2,5-Diamino-6-(5'-triphosphoryl-3',4'-trihydroxy-2'-oxopentyl)-amino-4-oxopyrimidine (R05048, EC 3.5.4.16). Catalysed by GTP cyclohydrolase IA: SEQ_1124.
4) 2,5-Diamino-6-(5'-triphosphoryl-3',4'-trihydroxy-2'-oxopentyl)-amino-4-oxopyrimidine => 7,8-Dihydroneopterin 3'-triphosphate. 7,8-Dihydroneopterin 3'-triphosphate + H2O <=> 2,5-Diamino-6-(5'-triphosphoryl-3',4'-trihydroxy-2'-oxopentyl)-amino-4-oxopyrimidine (R04639, EC 3.5.4.16). Catalysed by GTP cyclohydrolase IA: SEQ_1124.
5) 7,8-Dihydroneopterin 3'-triphosphate => Dihydroneopterin phosphate. Reaction R04638. No gene is listed for this step.
6) Dihydroneopterin phosphate => 7,8-Dihydroneopterin. Reaction R04621. No gene is listed for this step.
7) 7,8-Dihydroneopterin => 6-(Hydroxymethyl)-7,8-dihydropterin. 7,8-Dihydroneopterin <=> Glycolaldehyde + 6-(Hydroxymethyl)-7,8-dihydropterin (R03504, EC 4.1.2.25). Catalysed by 7,8-dihydroneopterin aldolase/epimerase/oxygenase: SEQ_1126.
8) 6-(Hydroxymethyl)-7,8-dihydropterin => 6-Hydroxymethyl-7,8-dihydropterin diphosphate. ATP + 6-(Hydroxymethyl)-7,8-dihydropterin <=> AMP + 6-Hydroxymethyl-7,8-dihydropterin diphosphate (R03503, EC 2.7.6.3). Catalysed by 2-amino-4-hydroxy-6-hydroxymethyldihydropteridine diphosphokinase: SEQ_1127.
9) From the product of step 7: 6-(Hydroxymethyl)-7,8-dihydropterin => Dihydropteroate. 6-(Hydroxymethyl)-7,8-dihydropterin + 4-Aminobenzoate <=> Dihydropteroate + H2O (R03066, EC 2.5.1.15). Catalysed by dihydropteroate synthase: SEQ_1125.
10) From the product of step 8: 6-Hydroxymethyl-7,8-dihydropterin diphosphate => Dihydropteroate. 6-Hydroxymethyl-7,8-dihydropterin diphosphate + 4-Aminobenzoate <=> Diphosphate + Dihydropteroate (R03067, EC 2.5.1.15). Catalysed by dihydropteroate synthase: SEQ_1125.
11) Dihydropteroate => Dihydrofolate. ATP + Dihydropteroate + L-Glutamate <=> ADP + Orthophosphate + Dihydrofolate (R02237, EC 6.3.2.12, 6.3.2.17). Catalysed by dihydrofolate synthase / folylpolyglutamate synthase: SEQ_1123.
12) Dihydrofolate <=> Tetrahydrofolate. Tetrahydrofolate + NAD+ <=> Dihydrofolate + NADH + H+ (R00936, EC 1.5.1.3). Catalysed by dihydrofolate reductase: SEQ_1111. Alternatively: Tetrahydrofolate + NADP+ <=> Dihydrofolate + NADPH + H+ (R00939, EC 1.5.1.3). Catalysed by dihydrofolate reductase: SEQ_1111.

## Further reactions
7,8-Dihydroneopterin => 7,8-Dihydroxanthopterin. 7,8-Dihydroneopterin + Oxygen <=> 7,8-Dihydroxanthopterin + Formate + Glycolaldehyde (R11037, EC 1.13.11.81). Catalysed by 7,8-dihydroneopterin aldolase/epimerase/oxygenase: SEQ_1126.
7,8-Dihydroneopterin <=> 7,8-Dihydromonapterin (R11073, EC 5.1.99.8). Catalysed by 7,8-dihydroneopterin aldolase/epimerase/oxygenase: SEQ_1126.
Dihydrofolate <=> Folate. Dihydrofolate + NAD+ <=> Folate + NADH + H+ (R02235, EC 1.5.1.3). Catalysed by dihydrofolate reductase: SEQ_1111.
Folate => Tetrahydrofolate. Tetrahydrofolate + 2 NAD+ <=> Folate + 2 NADH + 2 H+ (R00937, EC 1.5.1.3). Catalysed by dihydrofolate reductase: SEQ_1111.
Tetrahydrofolate <=> THF-L-glutamate. ATP + Tetrahydrofolate + L-Glutamate <=> ADP + Orthophosphate + THF-L-glutamate (R00942, EC 6.3.2.17). Catalysed by dihydrofolate synthase / folylpolyglutamate synthase: SEQ_1123.
Folate => Tetrahydrofolate. Tetrahydrofolate + 2 NADP+ <=> Folate + 2 NADPH + 2 H+ (R00940, EC 1.5.1.3). Catalysed by dihydrofolate reductase: SEQ_1111.
Dihydrofolate <=> Folate. Dihydrofolate + NADP+ <=> Folate + NADPH + H+ (R02236, EC 1.5.1.3). Catalysed by dihydrofolate reductase: SEQ_1111.
7,8-Dihydrobiopterin => Tetrahydrobiopterin. Tetrahydrobiopterin + NADP+ <=> 7,8-Dihydrobiopterin + NADPH + H+ (R11765, EC 1.5.1.3). Catalysed by dihydrofolate reductase: SEQ_1111.
Chorismate => 4-Amino-4-deoxychorismate. Chorismate + L-Glutamine <=> 4-Amino-4-deoxychorismate + L-Glutamate (R01716, EC 2.6.1.85). Catalysed by para-aminobenzoate synthetase / 4-amino-4-deoxychorismate lyase: SEQ_2030.
4-Amino-4-deoxychorismate => 4-Aminobenzoate. 4-Amino-4-deoxychorismate <=> 4-Aminobenzoate + Pyruvate (R05553, EC 4.1.3.38). Catalysed by para-aminobenzoate synthetase / 4-amino-4-deoxychorismate lyase: SEQ_2030.
THF-polyglutamate <=> THF-polyglutamate. ATP + THF-polyglutamate(n) + L-Glutamate <=> ADP + Orthophosphate + THF-polyglutamate(n+1) (R04241, EC 6.3.2.17). Catalysed by dihydrofolate synthase / folylpolyglutamate synthase: SEQ_1123.
